# Biosynthesis of secondary metabolites - Xanthomonas albilineans (part 3 of 3)
KEGG pathway xal01110
Organism: Xanthomonas albilineans (Prokaryotes > Bacteria > other Gammaproteobacteria > Xanthomonas)
Projected from a reference pathway through KEGG orthologs, so not all of it need apply to this organism.

## Further reactions
Phosphatidylethanolamine <=> 1,2-Diacyl-sn-glycerol. Phosphatidylethanolamine + H2O <=> 1,2-Diacyl-sn-glycerol + Ethanolamine phosphate (R02052, EC 3.1.4.3). Catalysed by phospholipase C: XALC_0658, XALC_2438.
ADP <=> ATP. ATP + NDP <=> ADP + Nucleoside triphosphate (R00331, EC 2.7.4.6). Catalysed by nucleoside-diphosphate kinase: ndk (XALC_1592).
L-Glutamate 5-semialdehyde <=> L-Glutamyl 5-phosphate. L-Glutamate 5-semialdehyde + Orthophosphate + NADP+ <=> L-Glutamyl 5-phosphate + NADPH + H+ (R03313, EC 1.2.1.41). Catalysed by glutamate-5-semialdehyde dehydrogenase: proA (XALC_1886).
N-Acetyl-L-glutamate 5-semialdehyde <=> N-Acetyl-L-glutamate 5-phosphate. N-Acetyl-L-glutamate 5-semialdehyde + Orthophosphate + NADP+ <=> N-Acetyl-L-glutamate 5-phosphate + NADPH + H+ (R03443, EC 1.2.1.38). Catalysed by N-acetyl-gamma-glutamyl-phosphate reductase: argC (XALC_1890).
S-Adenosylmethioninamine + Putrescine <=> Spermidine. S-Adenosylmethioninamine + Putrescine <=> 5'-Methylthioadenosine + Spermidine (R01920, EC 2.5.1.16). Catalysed by spermidine synthase: speE (XALC_0362).
sn-Glycerol 3-phosphate <=> Glycerone phosphate. sn-Glycerol 3-phosphate + NAD+ <=> Glycerone phosphate + NADH + H+ (R00842, EC 1.1.1.94). Catalysed by glycerol-3-phosphate dehydrogenase (NAD(P)+): gpsA (XALC_3078).
sn-Glycerol 3-phosphate <=> Glycerone phosphate. sn-Glycerol 3-phosphate + NADP+ <=> Glycerone phosphate + NADPH + H+ (R00844, EC 1.1.1.94). Catalysed by glycerol-3-phosphate dehydrogenase (NAD(P)+): gpsA.
sn-Glycerol 3-phosphate <=> Glycerone phosphate. sn-Glycerol 3-phosphate + FAD <=> Glycerone phosphate + FADH2 (R00848, EC 1.1.5.3). Catalysed by glycerol-3-phosphate dehydrogenase: glpD (XALC_0441).
sn-Glycerol 3-phosphate <=> 1-Acyl-sn-glycerol 3-phosphate. sn-Glycerol 3-phosphate + Acyl-CoA <=> 1-Acyl-sn-glycerol 3-phosphate + CoA (R00851, EC 2.3.1.15). Catalysed by glycerol-3-phosphate O-acyltransferase: plsB (XALC_0042).
D-Ribulose 5-phosphate <=> D-Xylulose 5-phosphate (R01529, EC 5.1.3.1). Catalysed by ribulose-phosphate 3-epimerase: rpe (XALC_0276).
2-Polyprenyl-6-methoxyphenol <=> 2-Polyprenyl-6-methoxy-1,4-benzoquinone. 2-Polyprenyl-6-methoxyphenol + Oxygen <=> 2-Polyprenyl-6-methoxy-1,4-benzoquinone + H2O (R08773, EC 1.14.13.-). Catalysed by 2-octaprenyl-6-methoxyphenol hydroxylase: XALC_2754.
2-Polyprenyl-6-methoxy-1,4-benzoquinone <=> 2-Polyprenyl-3-methyl-6-methoxy-1,4-benzoquinone. 2-Polyprenyl-6-methoxy-1,4-benzoquinone + S-Adenosyl-L-methionine <=> 2-Polyprenyl-3-methyl-6-methoxy-1,4-benzoquinone + S-Adenosyl-L-homocysteine (R08774). Catalysed by demethylmenaquinone methyltransferase / 2-methoxy-6-polyprenyl-1,4-benzoquinol methylase: ubiE.
2-Polyprenyl-3-methyl-6-methoxy-1,4-benzoquinone <=> 2-Polyprenyl-3-methyl-5-hydroxy-6-methoxy-1,4-benzoquinone. 2-Polyprenyl-3-methyl-6-methoxy-1,4-benzoquinone + Reduced acceptor + Oxygen <=> 2-Polyprenyl-3-methyl-5-hydroxy-6-methoxy-1,4-benzoquinone + Acceptor + H2O (R08775, EC 1.14.13.-). Catalysed by 3-demethoxyubiquinol 3-hydroxylase: XALC_2753; 3-demethoxyubiquinol 3-hydroxylase: XALC_0289.
D-Fructose 6-phosphate <=> D-Fructose 1,6-bisphosphate. ATP + D-Fructose 6-phosphate <=> ADP + D-Fructose 1,6-bisphosphate (R00756, EC 2.7.1.11). Catalysed by ATP-dependent phosphofructokinase / diphosphate-dependent phosphofructokinase: pfkA (XALC_0767).
D-Fructose 1,6-bisphosphate <=> Glycerone phosphate + D-Glyceraldehyde 3-phosphate (R01068, EC 4.1.2.13). Catalysed by fructose-bisphosphate aldolase, class I: XALC_2301.
D-Glyceraldehyde 3-phosphate <=> Glycerone phosphate (R01015, EC 5.3.1.1). Catalysed by triosephosphate isomerase (TIM): tpiA (XALC_0996).
D-Glyceraldehyde 3-phosphate <=> 3-Phospho-D-glyceroyl phosphate. D-Glyceraldehyde 3-phosphate + Orthophosphate + NAD+ <=> 3-Phospho-D-glyceroyl phosphate + NADH + H+ (R01061, EC 1.2.1.12). Catalysed by glyceraldehyde 3-phosphate dehydrogenase (phosphorylating): XALC_2306.
D-Glyceraldehyde 3-phosphate + D-Fructose 6-phosphate <=> D-Erythrose 4-phosphate + D-Xylulose 5-phosphate. D-Fructose 6-phosphate + D-Glyceraldehyde 3-phosphate <=> D-Erythrose 4-phosphate + D-Xylulose 5-phosphate (R01067, EC 2.2.1.1). Catalysed by transketolase: XALC_2337.
D-Glyceraldehyde 3-phosphate + Sedoheptulose 7-phosphate <=> D-Xylulose 5-phosphate + D-Ribose 5-phosphate. Sedoheptulose 7-phosphate + D-Glyceraldehyde 3-phosphate <=> D-Ribose 5-phosphate + D-Xylulose 5-phosphate (R01641, EC 2.2.1.1). Catalysed by transketolase: XALC_2337.
D-Ribose 5-phosphate <=> 5-Phospho-alpha-D-ribose 1-diphosphate. ATP + D-Ribose 5-phosphate <=> AMP + 5-Phospho-alpha-D-ribose 1-diphosphate (R01049, EC 2.7.6.1). Catalysed by ribose-phosphate pyrophosphokinase: prs (XALC_0492).
D-Ribose 5-phosphate <=> D-Ribulose 5-phosphate (R01056, EC 5.3.1.6). Catalysed by ribose 5-phosphate isomerase A: rpiA (XALC_0782).
D-Glyceraldehyde 3-phosphate + Sedoheptulose 7-phosphate <=> D-Erythrose 4-phosphate + D-Fructose 6-phosphate. Sedoheptulose 7-phosphate + D-Glyceraldehyde 3-phosphate <=> D-Erythrose 4-phosphate + D-Fructose 6-phosphate (R08575, EC 2.2.1.2). Catalysed by transaldolase: tal (XALC_0457).
D-Fructose 6-phosphate <=> D-Fructose 1,6-bisphosphate. Diphosphate + D-Fructose 6-phosphate <=> Orthophosphate + D-Fructose 1,6-bisphosphate (R00764, EC 2.7.1.90). Catalysed by ATP-dependent phosphofructokinase / diphosphate-dependent phosphofructokinase: pfkA.
2-Oxoadipate <=> Glutaryl-CoA. 2-Oxoadipate + CoA + NAD+ <=> Glutaryl-CoA + CO2 + NADH + H+ (R01933, EC 1.2.1.-). Catalysed by dihydrolipoyl dehydrogenase: lpd, lpdA; 2-oxoglutarate dehydrogenase E2 component (dihydrolipoamide succinyltransferase): sucB.
Indole <=> L-Tryptophan. L-Serine + Indole <=> L-Tryptophan + H2O (R00674, EC 4.2.1.20). Catalysed by tryptophan synthase alpha chain: trpA; tryptophan synthase beta chain: trpB.
S-Adenosyl-L-methionine <=> S-Adenosylmethioninamine. S-Adenosyl-L-methionine + H+ <=> S-Adenosylmethioninamine + CO2 (R00178, EC 4.1.1.50). Catalysed by S-adenosylmethionine decarboxylase: speD (XALC_0287).
L-Arginine <=> Agmatine. L-Arginine <=> Agmatine + CO2 (R00566, EC 4.1.1.19). Catalysed by arginine decarboxylase: speA (XALC_0363).
Prephenate <=> 3-(4-Hydroxyphenyl)pyruvate. Prephenate + NAD+ <=> 3-(4-Hydroxyphenyl)pyruvate + CO2 + NADH + H+ (R01728, EC 1.3.1.12). Catalysed by prephenate dehydrogenase: XALC_1675.
Isocitrate <=> 2-Oxoglutarate. Isocitrate + NAD+ <=> 2-Oxoglutarate + CO2 + NADH + H+ (R00709, EC 1.1.1.41). Catalysed by isocitrate dehydrogenase (NAD+): XALC_0579.
Isocitrate <=> Oxalosuccinate. Isocitrate + NADP+ <=> Oxalosuccinate + NADPH + H+ (R01899, EC 1.1.1.42). Catalysed by isocitrate dehydrogenase: XALC_2883, XALC_3137.
Oxalosuccinate <=> 2-Oxoglutarate. Oxalosuccinate <=> 2-Oxoglutarate + CO2 (R00268, EC 1.1.1.42). Catalysed by isocitrate dehydrogenase: XALC_2883, XALC_3137.
(S)-Malate <=> Fumarate. (S)-Malate <=> Fumarate + H2O (R01082, EC 4.2.1.2). Catalysed by fumarate hydratase, class I: XALC_1128; fumarate hydratase, class II: fumC (XALC_1664).
D-Glucose 1-phosphate <=> alpha-D-Glucose 6-phosphate (R00959, EC 5.4.2.2). Catalysed by phosphomannomutase / phosphoglucomutase: XALC_0375, xanA.
alpha-D-Glucose 6-phosphate <=> beta-D-Glucose 6-phosphate (R02739, EC 5.1.3.15, 5.3.1.9). Catalysed by glucose-6-phosphate 1-epimerase: XALC_3121; glucose-6-phosphate isomerase: pgi (XALC_1208).
beta-D-Glucose 6-phosphate <=> D-Glucono-1,5-lactone 6-phosphate. beta-D-Glucose 6-phosphate + NADP+ <=> D-Glucono-1,5-lactone 6-phosphate + NADPH + H+ (R02736, EC 1.1.1.363, 1.1.1.49). Catalysed by glucose-6-phosphate 1-dehydrogenase: XALC_0145, zwf (XALC_1830).
D-Glucono-1,5-lactone 6-phosphate <=> 6-Phospho-D-gluconate. D-Glucono-1,5-lactone 6-phosphate + H2O <=> 6-Phospho-D-gluconate (R02035, EC 3.1.1.31). Catalysed by 6-phosphogluconolactonase: pgl (XALC_1832).
6-Phospho-D-gluconate <=> D-Ribulose 5-phosphate. 6-Phospho-D-gluconate + NADP+ <=> D-Ribulose 5-phosphate + CO2 + NADPH + H+ (R01528, EC 1.1.1.44). Catalysed by 6-phosphogluconate dehydrogenase: gnd (XALC_0826).
6-Phospho-D-gluconate <=> D-Ribulose 5-phosphate. 6-Phospho-D-gluconate + NAD+ <=> D-Ribulose 5-phosphate + CO2 + NADH + H+ (R10221, EC 1.1.1.343). Catalysed by 6-phosphogluconate dehydrogenase: gnd.
beta-D-Glucose 6-phosphate <=> D-Glucono-1,5-lactone 6-phosphate. beta-D-Glucose 6-phosphate + NAD+ <=> D-Glucono-1,5-lactone 6-phosphate + NADH + H+ (R10907, EC 1.1.1.363). Catalysed by glucose-6-phosphate 1-dehydrogenase: XALC_0145, zwf.
alpha-D-Glucose 6-phosphate <=> beta-D-Fructose 6-phosphate (R02740, EC 5.3.1.9). Catalysed by glucose-6-phosphate isomerase: pgi.
alpha-D-Glucose 6-phosphate <=> D-Fructose 6-phosphate (R13199, EC 5.3.1.9). Catalysed by glucose-6-phosphate isomerase: pgi.
D-Glucose 1-phosphate <=> D-Glucose 6-phosphate (R08639, EC 5.4.2.2). Catalysed by phosphomannomutase / phosphoglucomutase: XALC_0375, xanA.
D-Glucose 6-phosphate <=> D-Glucose. ATP + D-Glucose <=> ADP + D-Glucose 6-phosphate (R00299, EC 2.7.1.2). Catalysed by glucokinase: glk1 (XALC_1831), glk2 (XALC_2215).
D-Gluconic acid <=> 6-Phospho-D-gluconate. ATP + D-Gluconic acid <=> ADP + 6-Phospho-D-gluconate (R01737, EC 2.7.1.12). Catalysed by gluconokinase: XALC_0081.
D-Glucose 6-phosphate <=> D-Fructose 6-phosphate (R00771, EC 5.3.1.9). Catalysed by glucose-6-phosphate isomerase: pgi.
1D-myo-Inositol 3-phosphate <=> myo-Inositol. 1D-myo-Inositol 3-phosphate + H2O <=> myo-Inositol + Orthophosphate (R01187, EC 3.1.3.25). Catalysed by myo-inositol-1(or 4)-monophosphatase: suhB (XALC_1925).
Starch <=> D-Glucose 1-phosphate. Starch + Orthophosphate <=> Amylose + D-Glucose 1-phosphate (R02111, EC 2.4.1.1). Catalysed by 4-alpha-glucanotransferase: XALC_2593.
alpha,alpha-Trehalose <=> D-Glucose. alpha,alpha-Trehalose + H2O <=> 2 D-Glucose (R00010, EC 3.2.1.28). Catalysed by alpha,alpha-trehalase: treA (XALC_2972).
L-Homoserine <=> O-Succinyl-L-homoserine. Succinyl-CoA + L-Homoserine <=> CoA + O-Succinyl-L-homoserine (R01777, EC 2.3.1.46). Catalysed by homoserine O-acetyltransferase/O-succinyltransferase: metX (XALC_1289), XALC_2186; homoserine O-succinyltransferase/O-acetyltransferase: MetA (XALC_2371).
O-Succinyl-L-homoserine <=> Succinate + L-Cystathionine. O-Succinyl-L-homoserine + L-Cysteine <=> L-Cystathionine + Succinate (R03260, EC 2.5.1.48). Catalysed by cystathionine gamma-synthase: metC (XALC_2185).
Succinate <=> Succinyl-CoA. ATP + Succinate + CoA <=> ADP + Orthophosphate + Succinyl-CoA (R00405, EC 6.2.1.5). Catalysed by succinyl-CoA synthetase alpha subunit: sucD (XALC_0671); succinyl-CoA synthetase beta subunit: sucC (XALC_0670).
Succinate <=> Fumarate. Quinone + Succinate <=> Hydroquinone + Fumarate (R02164, EC 1.3.5.1). Catalysed by succinate dehydrogenase flavoprotein subunit: sdhA (XALC_1824); succinate dehydrogenase iron-sulfur subunit: sdhB (XALC_1823); succinate dehydrogenase cytochrome b subunit: XALC_1826; succinate dehydrogenase membrane anchor subunit: XALC_1825.
L-Threonine <=> 2-Oxobutanoate. L-Threonine <=> 2-Oxobutanoate + Ammonia (R00996, EC 4.3.1.19). Catalysed by threonine dehydratase: tdcB.
Penicillin <=> 6-Aminopenicillanate. Penicillin + H2O <=> Carboxylate + 6-Aminopenicillanate (R02170, EC 3.5.1.11). Catalysed by penicillin G amidase: pac (XALC_2011).
Penicillin <=> Penicilloic acid. Penicillin + H2O <=> Penicilloic acid (R06363, EC 3.5.2.6). Catalysed by beta-lactamase class A: PenP (XALC_2439).
Fe-coproporphyrin III <=> Coproporphyrin III. Fe-coproporphyrin III + 2 H+ <=> Coproporphyrin III + Fe2+ (R11329, EC 4.99.1.9). Catalysed by protoporphyrin/coproporphyrin ferrochelatase: hemH.
Aminofructose 6-phosphate <=> Iminoerythrose 4-phosphate. Aminofructose 6-phosphate + D-Ribose 5-phosphate <=> Iminoerythrose 4-phosphate + Sedoheptulose 7-phosphate (R06590, EC 2.2.1.1). Catalysed by transketolase: XALC_2337.
AMP <=> ADP. ATP + AMP <=> 2 ADP (R00127, EC 2.7.4.3). Catalysed by adenylate kinase: adk (XALC_0768).
IMP <=> 1-(5'-Phosphoribosyl)-5-formamido-4-imidazolecarboxamide. IMP + H2O <=> 1-(5'-Phosphoribosyl)-5-formamido-4-imidazolecarboxamide (R01127, EC 3.5.4.10). Catalysed by phosphoribosylaminoimidazolecarboxamide formyltransferase / IMP cyclohydrolase: purH (XALC_0307).
IMP <=> Xanthosine 5'-phosphate. IMP + NAD+ + H2O <=> Xanthosine 5'-phosphate + NADH + H+ (R01130, EC 1.1.1.205). Catalysed by IMP dehydrogenase: guaB (XALC_1580).
Xanthosine 5'-phosphate <=> Xanthine. Xanthosine 5'-phosphate + Diphosphate <=> Xanthine + 5-Phospho-alpha-D-ribose 1-diphosphate (R02142, EC 2.4.2.8). Catalysed by hypoxanthine phosphoribosyltransferase: XALC_2533.
Xanthosine 5'-phosphate <=> Xanthosine. Xanthosine 5'-phosphate + H2O <=> Xanthosine + Orthophosphate (R02719, EC 3.1.3.5). Catalysed by 5'-nucleotidase: XALC_1759; 5'/3'-nucleotidase: surE (XALC_1157).
L-Asparagine <=> L-Aspartate. L-Asparagine + H2O <=> L-Aspartate + Ammonia (R00485, EC 3.5.1.1). Catalysed by L-asparaginase: XALC_0477.
Sulfate <=> Adenylyl sulfate. ATP + Sulfate <=> Diphosphate + Adenylyl sulfate (R00529, EC 2.7.7.4). Catalysed by bifunctional enzyme CysN/CysC: CysN (XALC_2296); sulfate adenylyltransferase subunit 2: XALC_2297.
L-Asparagine <=> L-Aspartate. ATP + L-Aspartate + L-Glutamine + H2O <=> AMP + Diphosphate + L-Asparagine + L-Glutamate (R00578, EC 6.3.5.4). Catalysed by asparagine synthase (glutamine-hydrolysing): asnB (XALC_2015).
N-Acetylornithine <=> L-Ornithine. N-Acetylornithine + H2O <=> Acetate + L-Ornithine (R00669, EC 3.5.1.16). Catalysed by acetylornithine deacetylase: argE (XALC_1893).
Ethanol <=> Acetaldehyde. Ethanol + NADP+ <=> Acetaldehyde + NADPH + H+ (R00746, EC 1.1.1.2). Catalysed by alcohol dehydrogenase (NADP+): XALC_0389.
Ethanol <=> Acetaldehyde. Ethanol + NAD+ <=> Acetaldehyde + NADH + H+ (R00754, EC 1.1.1.1). Catalysed by S-(hydroxymethyl)glutathione dehydrogenase / alcohol dehydrogenase: XALC_0862; alcohol dehydrogenase, propanol-preferring: XALC_1049.
5-Phosphoribosylamine <=> 5-Phospho-alpha-D-ribose 1-diphosphate. 5-Phosphoribosylamine + Diphosphate + L-Glutamate <=> L-Glutamine + 5-Phospho-alpha-D-ribose 1-diphosphate + H2O (R01072, EC 2.4.2.14). Catalysed by amidophosphoribosyltransferase: purF (XALC_0567).
L-Leucine <=> 4-Methyl-2-oxopentanoate. L-Leucine + H2O + NAD+ <=> 4-Methyl-2-oxopentanoate + Ammonia + NADH + H+ (R01088, EC 1.4.1.9). Catalysed by leucine dehydrogenase: XALC_2523.
L-Leucine <=> 4-Methyl-2-oxopentanoate. L-Leucine + 2-Oxoglutarate <=> 4-Methyl-2-oxopentanoate + L-Glutamate (R01090, EC 2.6.1.42). Catalysed by branched-chain amino acid aminotransferase: XALC_0476.
Butanoyl-CoA <=> Crotonoyl-CoA. Butanoyl-CoA + NAD+ <=> Crotonoyl-CoA + NADH + H+ (R01171, EC 1.3.1.44). Catalysed by enoyl-[acyl-carrier protein] reductase / trans-2-enoyl-CoA reductase (NAD+): XALC_0021.
alpha-D-Glucose <=> beta-D-Glucose (R01602, EC 5.1.3.3). Catalysed by aldose 1-epimerase: galM (XALC_0947).
beta-D-Glucose <=> beta-D-Glucose 6-phosphate. ATP + beta-D-Glucose <=> ADP + beta-D-Glucose 6-phosphate (R01600, EC 2.7.1.2). Catalysed by glucokinase: glk1, glk2.
Apo-[acyl-carrier protein] <=> Acyl-carrier protein. CoA + Apo-[acyl-carrier protein] <=> Adenosine 3',5'-bisphosphate + Acyl-carrier protein (R01625, EC 2.7.8.7). Catalysed by enterobactin synthetase component D / holo-[acyl-carrier protein] synthase: albXXI.
alpha-D-Glucose <=> alpha-D-Glucose 6-phosphate. ATP + alpha-D-Glucose <=> ADP + alpha-D-Glucose 6-phosphate (R01786, EC 2.7.1.2). Catalysed by glucokinase: glk1, glk2.
(S)-3-Hydroxybutanoyl-CoA <=> Acetoacetyl-CoA. (S)-3-Hydroxybutanoyl-CoA + NAD+ <=> Acetoacetyl-CoA + NADH + H+ (R01975, EC 1.1.1.35). Catalysed by 3-hydroxyacyl-CoA dehydrogenase / enoyl-CoA hydratase / 3-hydroxybutyryl-CoA epimerase: fadJ (XALC_2548).
N-Acetylornithine <=> N-Acetyl-L-glutamate 5-semialdehyde. N-Acetylornithine + 2-Oxoglutarate <=> N-Acetyl-L-glutamate 5-semialdehyde + L-Glutamate (R02283, EC 2.6.1.11). Catalysed by acetylornithine/N-succinyldiaminopimelate aminotransferase: argD (XALC_0776).
Prunasin <=> Mandelonitrile. Prunasin + H2O <=> Mandelonitrile + D-Glucose (R02558, EC 3.2.1.21). Catalysed by beta-glucosidase: XALC_0058, bglX, XALC_1117, XALC_1209, XALC_2221.
Long-chain acyl-CoA <=> Long-chain alcohol. Long-chain acyl-CoA + 2 NADPH + 2 H+ <=> Long-chain alcohol + 2 NADP+ + CoA (R10104, EC 1.2.1.84). Catalysed by alcohol-forming fatty acyl-CoA reductase: XALC_1713.
Long-chain alcohol <=> Wax ester. Long-chain acyl-CoA + Long-chain alcohol <=> CoA + Wax ester (R13459, EC 2.3.1.75). Catalysed by wax synthase / diacylglycerol O-acyltransferase: XALC_1140.
Tropine <=> Tropinone. Tropine + NADP+ <=> Tropinone + NADPH + H+ (R02832, EC 1.1.1.206). Catalysed by tropinone reductase I: XALC_2868.
Prunasin <=> Amygdalin. Prunasin + D-Glucose <=> Amygdalin + H2O (R02985, EC 3.2.1.21). Catalysed by beta-glucosidase: XALC_0058, bglX, XALC_1117, XALC_1209, XALC_2221.
(S)-3-Hydroxybutanoyl-CoA <=> Crotonoyl-CoA. (S)-3-Hydroxybutanoyl-CoA <=> Crotonoyl-CoA + H2O (R03026, EC 4.2.1.150, 4.2.1.17). Catalysed by short-chain-enoyl-CoA hydratase: XALC_1985; 3-hydroxyacyl-CoA dehydrogenase / enoyl-CoA hydratase / 3-hydroxybutyryl-CoA epimerase: fadJ.
5-Phosphoribosylamine <=> 5'-Phosphoribosylglycinamide. ATP + 5-Phosphoribosylamine + Glycine <=> ADP + Orthophosphate + 5'-Phosphoribosylglycinamide (R04144, EC 6.3.4.13). Catalysed by phosphoribosylamine---glycine ligase: purD (XALC_0306).
5'-Phosphoribosylglycinamide <=> 5'-Phosphoribosyl-N-formylglycinamide. 10-Formyltetrahydrofolate + 5'-Phosphoribosylglycinamide <=> Tetrahydrofolate + 5'-Phosphoribosyl-N-formylglycinamide (R04325, EC 2.1.2.2). Catalysed by phosphoribosylglycinamide formyltransferase 1: PurU (XALC_2128).
5'-Phosphoribosyl-N-formylglycinamide <=> 2-(Formamido)-N1-(5'-phosphoribosyl)acetamidine. ATP + 5'-Phosphoribosyl-N-formylglycinamide + L-Glutamine + H2O <=> ADP + Orthophosphate + 2-(Formamido)-N1-(5'-phosphoribosyl)acetamidine + L-Glutamate (R04463, EC 6.3.5.3). Catalysed by phosphoribosylformylglycinamidine synthase: purL (XALC_2667).
2-(Formamido)-N1-(5'-phosphoribosyl)acetamidine <=> Aminoimidazole ribotide. ATP + 2-(Formamido)-N1-(5'-phosphoribosyl)acetamidine <=> ADP + Orthophosphate + Aminoimidazole ribotide (R04208, EC 6.3.3.1). Catalysed by phosphoribosylformylglycinamidine cyclo-ligase: PurM (XALC_2126).
Aminoimidazole ribotide <=> 5-Carboxyamino-1-(5-phospho-D-ribosyl)imidazole. ATP + Aminoimidazole ribotide + HCO3- <=> ADP + Orthophosphate + 5-Carboxyamino-1-(5-phospho-D-ribosyl)imidazole (R07404, EC 6.3.4.18). Catalysed by 5-(carboxyamino)imidazole ribonucleotide synthase: purK (XALC_1273).
5-Carboxyamino-1-(5-phospho-D-ribosyl)imidazole <=> 1-(5-Phospho-D-ribosyl)-5-amino-4-imidazolecarboxylate (R07405, EC 5.4.99.18). Catalysed by 5-(carboxyamino)imidazole ribonucleotide mutase: purE (XALC_1272).
1-(5-Phospho-D-ribosyl)-5-amino-4-imidazolecarboxylate <=> 1-(5'-Phosphoribosyl)-5-amino-4-(N-succinocarboxamide)-imidazole. ATP + 1-(5-Phospho-D-ribosyl)-5-amino-4-imidazolecarboxylate + L-Aspartate <=> ADP + Orthophosphate + 1-(5'-Phosphoribosyl)-5-amino-4-(N-succinocarboxamide)-imidazole (R04591, EC 6.3.2.6). Catalysed by phosphoribosylaminoimidazole-succinocarboxamide synthase: purC (XALC_0274).
1-(5'-Phosphoribosyl)-5-amino-4-(N-succinocarboxamide)-imidazole <=> 1-(5'-Phosphoribosyl)-5-amino-4-imidazolecarboxamide. 1-(5'-Phosphoribosyl)-5-amino-4-(N-succinocarboxamide)-imidazole <=> Fumarate + 1-(5'-Phosphoribosyl)-5-amino-4-imidazolecarboxamide (R04559, EC 4.3.2.2). Catalysed by adenylosuccinate lyase: purB (XALC_1665).
1-(5'-Phosphoribosyl)-5-amino-4-imidazolecarboxamide <=> 1-(5'-Phosphoribosyl)-5-formamido-4-imidazolecarboxamide. 10-Formyltetrahydrofolate + 1-(5'-Phosphoribosyl)-5-amino-4-imidazolecarboxamide <=> Tetrahydrofolate + 1-(5'-Phosphoribosyl)-5-formamido-4-imidazolecarboxamide (R04560, EC 2.1.2.3). Catalysed by phosphoribosylaminoimidazolecarboxamide formyltransferase / IMP cyclohydrolase: purH.
5'-Phosphoribosylglycinamide <=> 5'-Phosphoribosyl-N-formylglycinamide. Formate + ATP + 5'-Phosphoribosylglycinamide <=> ADP + Orthophosphate + 5'-Phosphoribosyl-N-formylglycinamide (R06974, EC 6.3.1.21). Catalysed by phosphoribosylglycinamide formyltransferase 2: purT (XALC_0906).
(2S,3S)-3-Hydroxy-2-methylbutanoyl-CoA <=> 2-Methylacetoacetyl-CoA. (2S,3S)-3-Hydroxy-2-methylbutanoyl-CoA + NAD+ <=> 2-Methylacetoacetyl-CoA + NADH + H+ (R04203, EC 1.1.1.35). Catalysed by 3-hydroxyacyl-CoA dehydrogenase / enoyl-CoA hydratase / 3-hydroxybutyryl-CoA epimerase: fadJ.
(2S,3S)-3-Hydroxy-2-methylbutanoyl-CoA <=> 2-Methylbut-2-enoyl-CoA. (2S,3S)-3-Hydroxy-2-methylbutanoyl-CoA <=> 2-Methylbut-2-enoyl-CoA + H2O (R04204, EC 4.2.1.17). Catalysed by 3-hydroxyacyl-CoA dehydrogenase / enoyl-CoA hydratase / 3-hydroxybutyryl-CoA epimerase: fadJ.
2-Octaprenyl-6-methoxy-1,4-benzoquinone <=> 2-Octaprenyl-3-methyl-6-methoxy-1,4-benzoquinone. 2-Octaprenyl-6-methoxy-1,4-benzoquinone + S-Adenosyl-L-methionine <=> 2-Octaprenyl-3-methyl-6-methoxy-1,4-benzoquinone + S-Adenosyl-L-homocysteine (R04990). Catalysed by demethylmenaquinone methyltransferase / 2-methoxy-6-polyprenyl-1,4-benzoquinol methylase: ubiE.
2-Octaprenyl-3-methyl-5-hydroxy-6-methoxy-1,4-benzoquinone <=> Ubiquinone-8. 2-Octaprenyl-3-methyl-5-hydroxy-6-methoxy-1,4-benzoquinone + S-Adenosyl-L-methionine <=> Ubiquinone-8 + S-Adenosyl-L-homocysteine (R05614, EC 2.1.1.64). Catalysed by 2-polyprenyl-6-hydroxyphenyl methylase / 3-demethylubiquinone-9 3-methyltransferase: ubiG.
3,5-Dihydroxy-phenylglycine <=> 3,5-Dihydroxyphenylglyoxylate. 3,5-Dihydroxy-phenylglycine + 2-Oxoglutarate <=> 3,5-Dihydroxyphenylglyoxylate + L-Glutamate (R06634, EC 2.6.1.103). Catalysed by (S)-3,5-dihydroxyphenylglycine transaminase: XALC_1062.
UDP-glucose <=> D-Glucose 1-phosphate. UTP + D-Glucose 1-phosphate <=> Diphosphate + UDP-glucose (R00289, EC 2.7.7.9). Catalysed by UTP--glucose-1-phosphate uridylyltransferase: galU (XALC_1596).
D-Fructose <=> D-Fructose 6-phosphate. ATP + D-Fructose <=> ADP + D-Fructose 6-phosphate (R00760, EC 2.7.1.4). Catalysed by fructokinase: XALC_2744.
UDP-glucose <=> alpha,alpha'-Trehalose 6-phosphate. UDP-glucose + alpha-D-Glucose 6-phosphate <=> UDP + alpha,alpha'-Trehalose 6-phosphate (R02737, EC 2.4.1.15). Catalysed by trehalose 6-phosphate synthase: otsA (XALC_0697).
alpha,alpha'-Trehalose 6-phosphate <=> alpha,alpha-Trehalose. alpha,alpha'-Trehalose 6-phosphate + H2O <=> alpha,alpha-Trehalose + Orthophosphate (R02778, EC 3.1.3.12). Catalysed by trehalose 6-phosphate phosphatase: XALC_0699.
Enzyme N6-(dihydrolipoyl)lysine + NAD+ <=> Enzyme N6-(lipoyl)lysine + NADH + H+ (R07618, EC 1.8.1.4). Catalysed by dihydrolipoyl dehydrogenase: lpd, lpdA.

## Other genes on the map
XALC_1607: putative carbon-nitrogen hydrolase family protein. [K12251; EC 3.5.1.53]

## Modules complete in this genome
Valine/isoleucine biosynthesis, pyruvate => valine / 2-oxobutanoate => isoleucine (M00019)
Shikimate pathway, phosphoenolpyruvate + erythrose-4P => chorismate (M00022)
Tryptophan biosynthesis, chorismate => tryptophan (M00023)
Phenylalanine biosynthesis, chorismate => phenylpyruvate => phenylalanine (M00024)
Riboflavin biosynthesis, plants and bacteria, GTP => riboflavin/FMN/FAD (M00125)
Histidine biosynthesis, PRPP => histidine (M00026)
Pantothenate biosynthesis, valine/L-aspartate => pantothenate (M00119)
Threonine biosynthesis, aspartate => homoserine => threonine (M00018)
Heme biosynthesis, plants and bacteria, glutamate => heme (M00121)
Leucine biosynthesis, 2-oxoisovalerate => 2-oxoisocaproate (M00432)
dTDP-L-Rha biosynthesis, Glc-1P => dTDP-L-Rha (M00793)
